One subsystem of SRR9275519.asm1 (Gibbons-Lab/2021_microbiome_course_data), a genome-scale metabolic model of an organism or community that the file does not name: 6 reactions and 4 genes.
The model file names no subsystems; reactions are grouped by the subsystem or pathway that their identifiers have in BiGG, VMH, KEGG or MetaCyc, so a group may be only a fragment of its pathway.

1. Alpha-N-arabinofuranosidase
   Alpha-L-Arabinan (3 subunits) + 2 H2O -> 3 L-Arabinose  (extracellular space)
   Genes: k141_1_7

2. D-arabinitol transport in via proton symporter
   D-Arabitol [extracellular space] + H+ [extracellular space] -> D-Arabitol [cytosol] + H+ [cytosol]
   Genes: k141_45_214

3. D-arabitol dehydrogenase, EC 1.1.1.11
   D-Arabitol + NAD+ <-> H+ + NADH + D-Xylulose  (cytosol)

4. Arabinose reductase, EC 1.1.1.2, 1.1.1.21
   L-Arabinose + H+ + NADPH -> L Arabinitol + NADP+  (cytosol)
   Genes: k141_26_45 or k141_39_97

5. Ribitol transport in via proton symporter
   H+ [extracellular space] + Ribitol [extracellular space] -> H+ [cytosol] + Ribitol [cytosol]
   Genes: k141_45_214

6. Ribitol dehydrogenase, EC 1.1.1.56
   NAD+ + Ribitol <-> H+ + NADH + D-Ribulose  (cytosol)

Genes: k141_1_7, k141_45_214, k141_26_45, k141_39_97

Subsystem: Pentose and glucuronate interconversions